Organism: Rattus norvegicus
Category: Metabolite Pathway / Metabolic
Propagated by homology from SMP0017231

Description
A triglyceride (TG, triacylglycerol, TAG, or triacylglyceride) is an ester derived from glycerol and three fatty acids. Triglycerides are the main constituents of body fat in humans and other animals, as well as vegetable fat. They are also present in the blood to enable the bidirectional transference of adipose fat and blood glucose from the liver, and are a major component of human skin oils (Wikipedia). De novo biosynthesis of triglycerides is also known as the phosphatidic acid pathway, and it is mainly associated with the liver and adipose tissue. All membrane-localized enzymes are coloured dark green in the image. First, dihydroxyacetone phosphate (or glycerone phosphate) from glycolysis is used by the cytosolic enzyme glycerol-3-phosphate dehydrogenase [NAD(+)] to synthesize sn-glycerol 3-phosphate. Second, the mitochondrial outer membrane enzyme glycerol-3-phosphate acyltransferase esterifies an acyl-group to the sn-1 position of sn-glycerol 3-phosphate to form 1-acyl-sn-glycerol 3-phosphate (lysophosphatidic acid or LPA). The next three steps are localized to the endoplasmic reticulum membrane. The enzyme 1-acyl-sn-glycerol-3-phosphate acyltransferase converts LPA into phosphatidic acid (1,2-diacyl-sn-glycerol 3-phosphate) by esterifying an acyl-group to the sn-2 position of the glycerol backbone. Next, magnesium-dependent phosphatidate phosphatase catalyzes the conversion of phosphatidic acid into diacylglycerol. Last, the enzyme diacylglycerol O-acyltransferase synthesizes triacylglycerol from diacylglycerol and a fatty acyl-CoA.

Steps
1. NADH + Dihydroxyacetone phosphate + Hydrogen Ion => NAD + Glycerol 3-phosphate; catalysed by Glycerol-3-phosphate dehydrogenase [NAD(+)], cytoplasmic (Gpd1l)
2. Pentadecanoyl-CoA + Glycerol 3-phosphate => Coenzyme A + LPA(15:0/0:0); catalysed by Glycerol-3-phosphate acyltransferase 2, mitochondrial (Gpat2)
3. Transport: LPA(15:0/0:0) [Mitochondrial Outer Membrane] => LPA(15:0/0:0) [Endoplasmic Reticulum Membrane]
4. LPA(15:0/0:0) + Meadoyl-CoA => Coenzyme A + PA(15:0/20:3(5Z,8Z,11Z)); catalysed by 1-acylglycerol-3-phosphate O-acyltransferase 1
5. Water + PA(15:0/20:3(5Z,8Z,11Z)) => DG(15:0/20:3(5Z,8Z,11Z)/0:0) + Phosphate; catalysed by Lipin 2
6. Tetracosanoyl-CoA + DG(15:0/20:3(5Z,8Z,11Z)/0:0) => Coenzyme A + TG(15:0/20:3(5Z,8Z,11Z)/24:0); catalysed by Diacylglycerol O-acyltransferase (Dgat1)

Linked pathways
Glycolysis via Dihydroxyacetone phosphate

Proteins
Glycerol-3-phosphate dehydrogenase [NAD(+)] (Gpd1l, D3ZAP9); Glycerol-3-phosphate acyltransferase 2, mitochondrial (Gpat2, D3ZI76); 1-acylglycerol-3-phosphate O-acyltransferase 1; Lipin 2; Diacylglycerol O-acyltransferase 1 (Dgat1, Q9ERM3)

Metabolites
Coenzyme A; DG(15:0/20:3(5Z,8Z,11Z)/0:0); Dihydroxyacetone phosphate; Glycerol 3-phosphate; Hydrogen Ion; LPA(15:0/0:0); Meadoyl-CoA; NAD; NADH; PA(15:0/20:3(5Z,8Z,11Z)); Pentadecanoyl-CoA; Phosphate; TG(15:0/20:3(5Z,8Z,11Z)/24:0); Tetracosanoyl-CoA; Water

References
PMID 15057822, PMID 22673903

Pathway: De Novo Triacylglycerol Biosynthesis TG(15:0/20:3(5Z,8Z,11Z)/24:0) (SMP0089041, PW090060)